Pathway: beta-Lactam resistance - Synechococcus sp. JA-2-3B'a(2-13)
KEGG pathway cyb01501
Organism: Synechococcus sp. JA-2-3B'a(2-13) (Prokaryotes > Bacteria > Cyanobacteriota > Synechococcus)
The steps and any description are KEGG's general ones. This genome's genes are matched to them by orthology.
Class: Human Diseases > Drug resistance: antimicrobial

## Interactions and regulation (reference wiring, genes placed by orthology)
  CYB_1894 [penP] inhibits beta-Lactam antibiotics.
  beta-Lactam antibiotics inhibits CYB_0895 [mrdA], CYB_0996 [ftsI] and the complex of CYB_0718 [acrB] + CYB_0717 [acrA].
  beta-Lactam antibiotics indirectly activates ampG.
  ampG indirectly activates CYB_2338 [nagZ].

## Genes
  ampG (CYB_1430): peptide-acetyl-coenzyme A transporter (PAT) family protein AmpG [K08218]
  CYB_2338: glycosyl hydrolase domain protein [K01207; EC 3.2.1.52]
  CYB_1894: carboxylesterase, beta-lactamase family [K17836; EC 3.5.2.6]
  CYB_0717: efflux transporter, RND family, MFP subunit [K03585]
  CYB_0718: transporter, hydrophobe/amphiphile efflux-1 (HAE1) family [K18138]
  CYB_0895: penicillin-binding protein [K05515; EC 3.4.16.4]
  CYB_0996: penicillin-binding protein [K03587; EC 3.4.16.4]
